One subsystem of Generic genome-scale metabolic model of Homo sapiens (WalhoutLab/eFPA), a genome-scale metabolic model of Homo sapiens: 16 reactions and 48 genes.

- 2 H+ + 2 NADPH + palmitoyl-CoA → CoA + hexadecanol + 2 NADP+ in the peroxisome. HMR_0703 (EC 1.2.1.2), encoded by FAR2 or FAR1. PMID 15220348.
- 1-palmitoyl-dihydroxyacetone-phosphate + hexadecanol → GO3P + H+ + palmitate in the peroxisome. HMR_0706 (EC 2.3.1.42), encoded by GNPAT. PMID 10215861, 10692424, 10415121.
- DHAP + palmitoyl-CoA → 1-palmitoyl-dihydroxyacetone-phosphate + CoA in the peroxisome. HMR_0705 (EC 2.3.1.42), encoded by GNPAT. PMID 10215861, 9536089, 11237722, 8186247.
- GO3P + H+ + NADPH → 1-hexadecylglycerol-3-phosphate + NADP+ in the cytosol. HMR_0708 (EC 2.3.1.42), encoded by GNPAT. PMID 2335525.
- 2-acyl-1-alkyl-sn-glycero-3-phosphate + H2O → 1-alkyl-2-acylglycerol + Pi in the cytosol. HMR_7598 (EC 3.1.3.4), encoded by PLPP1 or LPIN2 or PLPPR2 or PLPPR4 or PLPPR3 or LPIN3 or LPIN1 or PLPP2 or PLPP5 or PLPP3 or PLPP4.
- 1-alkyl-2-acylglycerol + CDP-choline → 1-radyl-2-acyl-sn-glycero-3-phosphocholine + CMP + H+ in the cytosol. HMR_7600 (EC 2.7.8.2), encoded by CHPT1 or CEPT1.
- 1-radyl-2-acyl-sn-glycero-3-phosphocholine + H2O → 1-organyl-2-lyso-sn-glycero-3-phosphocholine + H+ + fatty acid pool in the cytosol. HMR_7615 (EC 3.1.1.4), encoded by PLA2G10 or PLA2G3 or PLA2G4C or PLA2G4A or PLA2G2D or PLA2G12A or PLA2G5 or PLA2G12B or PLA2G2F or PLA2G4D or PLB1 or PLA2G4F or JMJD7-PLA2G4B or PLA2G1B or PLAAT3 or PLA2G6 or PLA2G2C or PLA2G4E or PLA2G2A or PLA2G2E or PLA2G4B.
- 1-organyl-2-lyso-sn-glycero-3-phosphocholine + acyl-CoA pool → 1-radyl-2-acyl-sn-glycero-3-phosphocholine + CoA in the cytosol. HMR_7614 (EC 2.3.1.23), encoded by LPCAT2 or LPCAT3 or LPCAT1 or LPCAT4.
- 1-alkenyl-2-acylglycerol + CDP-ethanolamine ⇌ CMP + H+ + O-1-alk-1-enyl-2-acyl-sn-glycero-3-phosphoethanolamine in the cytosol. HMR_7604 (EC 2.7.8.1), encoded by CEPT1 or SELENOI.
- H2O + O-1-alk-1-enyl-2-acyl-sn-glycero-3-phosphoethanolamine → 1-(1-alkenyl)-sn-glycero-3-phosphoethanolamine + H+ + fatty acid pool in the cytosol. HMR_7603 (EC 3.1.1.4), encoded by PLA2G10 or PLA2G3 or PLA2G4C or PLA2G4A or PLA2G2D or PLA2G12A or PLA2G5 or PLA2G12B or PLA2G2F or PLA2G4D or PLB1 or PLA2G4F or JMJD7-PLA2G4B or PLA2G1B or PLAAT3 or PLA2G6 or PLA2G2C or PLA2G4E or PLA2G2A or PLA2G2E or PLA2G4B.
- 1-(1-alkenyl)-sn-glycero-3-phosphoethanolamine + acyl-CoA pool → CoA + O-1-alk-1-enyl-2-acyl-sn-glycero-3-phosphoethanolamine in the cytosol. HMR_7602 (EC 2.3.1.23), encoded by LPCAT2 or LPCAT3 or LPCAT1 or LPCAT4.
- H2O + O-1-alk-1-enyl-2-acyl-sn-glycero-3-phosphoethanolamine → 2-acyl-1-(1-alkenyl)-sn-glycero-3-phosphate + ethanolamine + H+ in the cytosol. HMR_7605 (EC 3.1.4.4), encoded by PLD1 or PLD3 or PLD2 or PLD4.
- 1-(1-alkenyl)-sn-glycero-3-phosphoethanolamine + H2O → 1-(1-alkenyl)-sn-glycerol + ethanolamine-phosphate + H+ in the cytosol. HMR_7606 (EC 3.1.4.38), encoded by ENPP6.
- 1-(1-alkenyl)-sn-glycero-3-phosphoethanolamine + H+ + H2O → 1-(1-alkenyl)-sn-glycero-3-phosphate + ethanolamine in the cytosol. HMR_7607 (EC 3.1.4.39), encoded by ENPP2.
- 1-alkyl-2-acetyl-sn-glycerol + CDP-choline ⇌ 2-acetyl-1-alkyl-sn-glycero-3-phosphocholine + CMP + H+ in the cytosol. HMR_7610 (EC 2.7.8.2), encoded by CHPT1 or CEPT1.
- 2 H+ + 2 NADPH + acyl-CoA pool → CoA + 2 NADP+ + Hydroxy Alkyl Chain in the peroxisome. fatty acyl-CoA reduction, encoded by FAR2 or FAR1.

Genes: FAR2, FAR1, GNPAT, PLPP1, LPIN2, PLPPR2, PLPPR4, PLPPR3, LPIN3, LPIN1, PLPP2, PLPP5, PLPP3, PLPP4, CHPT1, CEPT1, LPCAT2, LPCAT3, LPCAT1, LPCAT4, PLA2G10, PLA2G3, PLA2G4C, PLA2G4A, PLA2G2D, PLA2G12A, PLA2G5, PLA2G12B, PLA2G2F, PLA2G4D, PLB1, PLA2G4F, JMJD7-PLA2G4B, PLA2G1B, PLAAT3, PLA2G6, PLA2G2C, PLA2G4E, PLA2G2A, PLA2G2E, PLA2G4B, SELENOI, PLD1, PLD3, PLD2, PLD4, ENPP6, ENPP2

Subsystem: Ether lipid metabolism